One subsystem of C_acetobutylicum (DriesClose/Validation-PaRMMoSaHN), a genome-scale metabolic model of an organism or community that the file does not name: 4 reactions and 3 genes.

1. L-2-Aminoadipate-6-semialdehyde:NAD(P)+ 6-oxidoreductase, EC 1.2.1.31
   PPi + alpha-Aminoadipoyl-C6-AMP → ATP + L-2-Aminoadipate  (cytosol)
   Genes: BCPNCO_18690

2. L-2-Aminoadipate:2-oxoglutarate aminotransferase, EC 2.6.1.39
   2-Oxoglutarate + L-2-Aminoadipate ⇌ L-Glutamate + 2-Oxoadipate  (cytosol)
   Genes: BCPNCO_11745 or BCPNCO_18660

3. L-2-Aminoadipate-6-semialdehyde:NAD+ 6-oxidoreductase, EC 1.2.1.31
   H2O + NAD + 2-Aminoadipate 6-semialdehyde ⇌ 2 H+ + NADH + L-2-Aminoadipate  (cytosol)
   Genes: BCPNCO_18690

4. L-2-Aminoadipate-6-semialdehyde:NADP+ 6-oxidoreductase, EC 1.2.1.31
   H2O + NADP + 2-Aminoadipate 6-semialdehyde ⇌ 2 H+ + NADPH + L-2-Aminoadipate  (cytosol)
   Genes: BCPNCO_18690

Subsystem: L-lysine degradation XI (mammalian)